chitin degradation to ethanol in an organism or community that the file does not name
Subsystem of ec042 (PaulineGHG/aucomana), a genome-scale metabolic model of an organism or community that the file does not name. It holds 3 reactions and 4 genes.

1. acetyl-coenzyme A synthetase
   CoA + ATP + acetate -> acetyl-CoA + diphosphate + AMP  (cytosol)
   Genes: EC042_4440

2. malate synthase A
   glyoxylate + acetyl-CoA + H2O -> H+ + (S)-malate + CoA  (cytosol)
   Genes: (EC042_3258) or (EC042_4376)

3. NAD-dependent malic enzyme
   (S)-malate + NAD+ -> pyruvate + CO2 + NADH  (cytosol)
   Genes: EC042_1612

Genes: EC042_1612, EC042_4440, EC042_3258, EC042_4376